A KEGG organism pathway
Organism: Burkholderia pseudomallei MSHR146 (Prokaryotes > Bacteria > Betaproteobacteria > Burkholderia)
Genes are placed on KEGG's reference pathway by orthology. The organism may not use every step.

Reaction sequence 1
1) alpha-D-Glucose => alpha-D-Glucose 6-phosphate. ATP + alpha-D-Glucose <=> ADP + alpha-D-Glucose 6-phosphate (R01786, EC 2.7.1.2). Catalysed by glucokinase: glk (BBN_828).
2) alpha-D-Glucose 6-phosphate <=> D-Fructose 6-phosphate (R13199, EC 5.3.1.9). Catalysed by glucose-6-phosphate isomerase: BBN_1406.
3) D-Fructose 6-phosphate => D-Fructose 1,6-bisphosphate. ATP + D-Fructose 6-phosphate <=> ADP + D-Fructose 1,6-bisphosphate (R00756, EC 2.7.1.11). Catalysed by 6-phosphofructokinase 2: BBN_5424.
4) D-Fructose 1,6-bisphosphate <=> Glycerone phosphate + D-Glyceraldehyde 3-phosphate (R01068, EC 4.1.2.13). Catalysed by fructose-bisphosphate aldolase, class II: fba (BBN_2774).
5) Glycerone phosphate <=> D-Glyceraldehyde 3-phosphate. D-Glyceraldehyde 3-phosphate <=> Glycerone phosphate (R01015, EC 5.3.1.1). Catalysed by triosephosphate isomerase (TIM): tpiA (BBN_2375).
6) D-Glyceraldehyde 3-phosphate <=> 3-Phospho-D-glyceroyl phosphate. D-Glyceraldehyde 3-phosphate + Orthophosphate + NAD+ <=> 3-Phospho-D-glyceroyl phosphate + NADH + H+ (R01061, EC 1.2.1.12). Catalysed by glyceraldehyde 3-phosphate dehydrogenase (phosphorylating): gap (BBN_481).
7) 3-Phospho-D-glyceroyl phosphate <=> 3-Phospho-D-glycerate. ATP + 3-Phospho-D-glycerate <=> ADP + 3-Phospho-D-glyceroyl phosphate (R01512, EC 2.7.2.3). Catalysed by phosphoglycerate kinase: BBN_2776.
8) 3-Phospho-D-glycerate <=> 2-Phospho-D-glycerate. 2-Phospho-D-glycerate <=> 3-Phospho-D-glycerate (R01518, EC 5.4.2.11). Catalysed by 2,3-bisphosphoglycerate-dependent phosphoglycerate mutase: gpmA (BBN_3088); 2,3-bisphosphoglycerate-dependent phosphoglycerate mutase: BBN_533, BBN_3399.
9) 2-Phospho-D-glycerate <=> Phosphoenolpyruvate. 2-Phospho-D-glycerate <=> Phosphoenolpyruvate + H2O (R00658, EC 4.2.1.11). Catalysed by enolase 1/2/3: eno (BBN_1170).
10) Phosphoenolpyruvate => Pyruvate. ATP + Pyruvate <=> ADP + Phosphoenolpyruvate (R00200, EC 2.7.1.40). Catalysed by pyruvate kinase: pyk (BBN_6039), pyk (BBN_2775).

Reaction sequence 2
1) Oxaloacetate => Phosphoenolpyruvate. GTP + Oxaloacetate <=> GDP + Phosphoenolpyruvate + CO2 (R00431, EC 4.1.1.32). Catalysed by phosphoenolpyruvate carboxykinase (GTP): BBN_2246. Alternatively: ITP + Oxaloacetate <=> IDP + Phosphoenolpyruvate + CO2 (R00726, EC 4.1.1.32). Catalysed by phosphoenolpyruvate carboxykinase (GTP): BBN_2246.
2) Phosphoenolpyruvate <=> 2-Phospho-D-glycerate. Reaction R00658 (eno), as in step 9 of reaction sequence 1.
3) 2-Phospho-D-glycerate <=> 3-Phospho-D-glycerate. Reaction R01518 (gpmA, BBN_533, BBN_3399), as in step 8 of reaction sequence 1.
4) 3-Phospho-D-glycerate <=> 3-Phospho-D-glyceroyl phosphate. Reaction R01512 (BBN_2776), as in step 7 of reaction sequence 1.
5) 3-Phospho-D-glyceroyl phosphate <=> D-Glyceraldehyde 3-phosphate. Reaction R01061 (gap), as in step 6 of reaction sequence 1.
6) D-Glyceraldehyde 3-phosphate <=> Glycerone phosphate. Reaction R01015 (tpiA), as in step 5 of reaction sequence 1.
7) Glycerone phosphate + D-Glyceraldehyde 3-phosphate <=> D-Fructose 1,6-bisphosphate. Reaction R01068 (fba), as in step 4 of reaction sequence 1.
8) D-Fructose 1,6-bisphosphate => D-Fructose 6-phosphate. D-Fructose 1,6-bisphosphate + H2O <=> D-Fructose 6-phosphate + Orthophosphate (R00762, EC 3.1.3.11). Catalysed by fructose-1,6-bisphosphatase I: BBN_884.

Reaction sequence 3
1) Pyruvate + Thiamin diphosphate => 2-(alpha-Hydroxyethyl)thiamine diphosphate. Pyruvate + Thiamin diphosphate <=> 2-(alpha-Hydroxyethyl)thiamine diphosphate + CO2 (R00014, EC 1.2.4.1). Catalysed by pyruvate dehydrogenase E1 component: aceE (BBN_1139), aceE (BBN_5166).
2) 2-(alpha-Hydroxyethyl)thiamine diphosphate + Enzyme N6-(lipoyl)lysine <=> [Dihydrolipoyllysine-residue acetyltransferase] S-acetyldihydrolipoyllysine + Thiamin diphosphate (R03270, EC 1.2.4.1). Catalysed by pyruvate dehydrogenase E1 component: aceE.
3) [Dihydrolipoyllysine-residue acetyltransferase] S-acetyldihydrolipoyllysine <=> Acetyl-CoA + Enzyme N6-(dihydrolipoyl)lysine. Acetyl-CoA + Enzyme N6-(dihydrolipoyl)lysine <=> CoA + [Dihydrolipoyllysine-residue acetyltransferase] S-acetyldihydrolipoyllysine (R02569, EC 2.3.1.12). Catalysed by pyruvate dehydrogenase E2 component (dihydrolipoyllysine-residue acetyltransferase): aceF (BBN_1140).
- Alternative to steps 1-3: Pyruvate => Acetyl-CoA. Pyruvate + CoA + NAD+ <=> Acetyl-CoA + CO2 + NADH + H+ (R00209, EC 1.2.1.104). Catalysed by pyruvate dehydrogenase E1 component: aceE; dihydrolipoyl dehydrogenase: lpdA (BBN_1902), lpdA (BBN_1141), lpdA (BBN_5766); pyruvate dehydrogenase E2 component (dihydrolipoyllysine-residue acetyltransferase): aceF.
4) Enzyme N6-(dihydrolipoyl)lysine <=> Enzyme N6-(lipoyl)lysine. Enzyme N6-(dihydrolipoyl)lysine + NAD+ <=> Enzyme N6-(lipoyl)lysine + NADH + H+ (R07618, EC 1.8.1.4). Catalysed by dihydrolipoyl dehydrogenase: lpdA.

Further reactions
- alpha-D-Glucose <=> beta-D-Glucose (R01602, EC 5.1.3.3). Catalysed by aldose 1-epimerase: BBN_469.
- beta-D-Glucose => beta-D-Glucose 6-phosphate. ATP + beta-D-Glucose <=> ADP + beta-D-Glucose 6-phosphate (R01600, EC 2.7.1.2). Catalysed by glucokinase: glk.
- alpha-D-Glucose 6-phosphate <=> beta-D-Glucose 6-phosphate (R02739, EC 5.3.1.9). Catalysed by glucose-6-phosphate isomerase: BBN_1406.
- alpha-D-Glucose 6-phosphate <=> beta-D-Fructose 6-phosphate (R02740, EC 5.3.1.9). Catalysed by glucose-6-phosphate isomerase: BBN_1406.
- Pyruvate <=> Phosphoenolpyruvate. ATP + Pyruvate + H2O <=> AMP + Phosphoenolpyruvate + Orthophosphate (R00199, EC 2.7.9.2). Catalysed by pyruvate, water dikinase: ppsA (BBN_1323).
- Acetate => Acetyl-CoA. ATP + Acetate + CoA <=> AMP + Diphosphate + Acetyl-CoA (R00235, EC 6.2.1.1). Catalysed by acetyl-CoA synthetase: BBN_2111, acs (BBN_3779), BBN_4017.
- Acetaldehyde <=> Acetate. Acetaldehyde + NAD+ + H2O <=> Acetate + NADH + H+ (R00710, EC 1.2.1.3). Catalysed by aldehyde dehydrogenase (NAD+): BBN_1545, BBN_2551.
- Acetaldehyde <=> Acetate. Acetaldehyde + NADP+ + H2O <=> Acetate + NADPH + H+ (R00711, EC 1.2.1.-). Catalysed by aldehyde dehydrogenase: acoD (BBN_54).
- Ethanol <=> Acetaldehyde. Ethanol + NADP+ <=> Acetaldehyde + NADPH + H+ (R00746, EC 1.1.1.2). Catalysed by alcohol dehydrogenase (NADP+): BBN_3362.
- Ethanol <=> Acetaldehyde. Ethanol + NAD+ <=> Acetaldehyde + NADH + H+ (R00754, EC 1.1.1.1). Catalysed by S-(hydroxymethyl)glutathione dehydrogenase / alcohol dehydrogenase: BBN_2751; alcohol dehydrogenase, propanol-preferring: BBN_5384, BBN_5411; alcohol dehydrogenase: BBN_1626.
- D-Glucose 1-phosphate => alpha-D-Glucose. D-Glucose 1-phosphate + H2O <=> alpha-D-Glucose + Orthophosphate (R00947, EC 3.1.3.10). Catalysed by glucose-1-phosphatase: BBN_4858.
- D-Glucose 1-phosphate <=> alpha-D-Glucose 6-phosphate (R00959, EC 5.4.2.2). Catalysed by phosphomannomutase / phosphoglucomutase: BBN_775.
- Ethanol => Acetaldehyde. Ethanol + Ubiquinone <=> Acetaldehyde + Ubiquinol (R09479, EC 1.1.5.5). Catalysed by alcohol dehydrogenase (quinone), cytochrome c subunit: BBN_2831.

The pathway described above: Glycolysis / Gluconeogenesis - Burkholderia pseudomallei MSHR146
KEGG pathway bpsu00010
Class: Metabolism > Carbohydrate metabolism

Modules complete in this genome
- Glycolysis, core module involving three-carbon compounds (M00002)
- Gluconeogenesis, oxaloacetate => fructose-6P (M00003)
- Glycolysis (Embden-Meyerhof pathway), glucose => pyruvate (M00001)
- Pyruvate oxidation, pyruvate => acetyl-CoA (M00307)
